Model Exported from COBRA Toolbox (hongzhonglu/yeast_GEM_multi_omics_analysis): Porphyrin and chlorophyll metabolism
Organism: Saccharomyces cerevisiae S288C
11 reactions and 19 genes.

1. 5-aminolevulinate synthase (r_0081)
   H+ + L-glycine + succinyl-CoA -> 5-aminolevulinate + CO2 + CoA  (cytoplasm)
   Genes: HEM1

2. porphobilinogen synthase (r_0935)
   2 5-aminolevulinate -> H+ + 2 H2O + porphobilinogen  (cytoplasm)
   Genes: HEM2

3. hydroxymethylbilane synthase (r_0557)
   H2O + 4 porphobilinogen -> 4 ammonium + preuroporphyrinogen  (cytoplasm)
   Genes: HEM3

4. uroporphyrinogen-III synthase (r_1083)
   preuroporphyrinogen -> H2O + uroporphyrinogen III  (cytoplasm)
   Genes: HEM4

5. uroporphyrinogen decarboxylase (uroporphyrinogen III) (r_1081)
   4 H+ + uroporphyrinogen III -> 4 CO2 + coproporphyrinogen III  (cytoplasm)
   Genes: HEM12

6. coproporphyrinogen oxidase (O2 required) (r_0304)
   coproporphyrinogen III + 2 H+ + oxygen -> 2 CO2 + 2 H2O + protoporphyrinogen  (cytoplasm)
   Genes: HEM13

7. protoporphyrinogen oxidase (r_0942)
   3 oxygen + 2 protoporphyrinogen -> 6 H2O + 2 protoporphyrin  (cytoplasm)
   Genes: HEM14

8. ferrochelatase (r_0436)
   iron(2+) + protoporphyrin -> ferroheme b + 2 H+  (cytoplasm)
   Genes: HEM15

9. Heme O synthase (r_0531)
   farnesyl diphosphate + ferroheme b + H2O -> diphosphate + heme o  (cytoplasm)
   Genes: COX10

10. heme O monooxygenase (r_0530)
   heme o + NADH + oxygen -> H2O + heme a + NAD  (cytoplasm)
   Genes: COX15 or (ARH1 and YAH1)

11. Fe(II):NADP+ oxidoreductase (r_4275)
   NADPH + 2 iron(3+) <-> H+ + 2 iron(2+) + NADP(+)  (cytoplasm)
   Genes: FRE8 or FRE2 or FRE1 or FRE4 or FRE7 or FRE3 or FRE5
   Note: added after new annotation (PR #142)

Genes: HEM1, HEM13, HEM15, COX15, ARH1, YAH1, COX10, HEM3, HEM2, HEM14, HEM12, HEM4, FRE8, FRE2, FRE1, FRE4, FRE7, FRE3, FRE5